EMBL GEMs Achromobacter xylosoxidans NCTC10807: Cofactor and Prosthetic Group Biosynthesis
Organism: Achromobacter xylosoxidans NCTC10807
148 reactions and 135 genes.
The model file names no subsystems; reactions are grouped by the subsystem or pathway that their identifiers have in BiGG, VMH, KEGG or MetaCyc, so a group may be only a fragment of its pathway.

1. 4-amino-4-deoxychorismate synthase (ADCS), EC 2.6.1.85
   Chorismate + L-Glutamine -> 4-amino-4-deoxychorismate + L-Glutamate  (cytosol)
   Genes: WP_024067833.1

2. 4-aminobenzoate synthase (ADCL), EC 4.1.3.38
   4-amino-4-deoxychorismate -> 4-Aminobenzoate + H+ + Pyruvate  (cytosol)
   Genes: WP_024067833.1 or WP_024068663.1

3. Dihydropteroate synthase (DHPS2), EC 2.5.1.15
   4-Aminobenzoate + 6-hydroxymethyl-dihydropterin pyrophosphate -> Dihydropteroate + Diphosphate  (cytosol)
   Genes: WP_001043260.1 or folP

4. Dihydrofolate synthase (DHFS), EC 6.3.2.17
   ATP + Dihydropteroate + L-Glutamate -> ADP + 7,8-Dihydrofolate + H+ + Phosphate  (cytosol)
   Genes: folP or folC

5. Dihydrofolate reductase (DHFR), EC 1.5.1.3
   7,8-Dihydrofolate + H+ + NADPH <-> NADP+ + 5,6,7,8-Tetrahydrofolate  (cytosol)
   Genes: I6I48_RS00365

6. 1-deoxy-D-xylulose 5-phosphate synthase (DXPS), EC 2.2.1.7
   Glyceraldehyde 3-phosphate + H+ + Pyruvate -> CO2 + 1-deoxy-D-xylulose 5-phosphate  (cytosol)
   Genes: WP_006388365.1

7. 1-deoxy-D-xylulose reductoisomerase (DXPRIi), EC 1.1.1.267
   1-deoxy-D-xylulose 5-phosphate + H+ + NADPH -> 2-C-methyl-D-erythritol 4-phosphate + NADP+  (cytosol)
   Genes: WP_024068645.1

8. 2-C-methyl-D-erythritol 4-phosphate cytidylyltransferase (MEPCT), EC 2.7.7.60
   2-C-methyl-D-erythritol 4-phosphate + CTP + H+ -> 4-(cytidine 5'-diphospho)-2-C-methyl-D-erythritol + Diphosphate  (cytosol)
   Genes: ispD

9. 4-(cytidine 5'-diphospho)-2-C-methyl-D-erythritol kinase (CDPMEK), EC 2.7.1.148
   4-(cytidine 5'-diphospho)-2-C-methyl-D-erythritol + ATP -> 2-phospho-4-(cytidine 5'-diphospho)-2-C-methyl-D-erythritol + ADP + H+  (cytosol)
   Genes: WP_024070402.1

10. 2-C-methyl-D-erythritol 2,4-cyclodiphosphate synthase (MECDPS), EC 4.6.1.12
   2-phospho-4-(cytidine 5'-diphospho)-2-C-methyl-D-erythritol -> 2-C-methyl-D-erythritol 2,4-cyclodiphosphate + CMP  (cytosol)
   Genes: ispF

11. 2C-methyl-D-erythritol 2,4 cyclodiphosphate dehydratase (MECDPDH2)
   2-C-methyl-D-erythritol 2,4-cyclodiphosphate + NADH -> 1-hydroxy-2-methyl-2-(E)-butenyl 4-diphosphate + H2O + NAD+  (cytosol)
   Genes: WP_024068349.1

12. 1-hydroxy-2-methyl-2-(E)-butenyl 4-diphosphate reductase (dmpp) (DMPPS), EC 1.17.1.2
   H+ + 1-hydroxy-2-methyl-2-(E)-butenyl 4-diphosphate + NADH -> Dimethylallyl diphosphate + H2O + NAD+  (cytosol)
   Genes: WP_006388315.1 or rpsA

13. Dimethylallyltranstransferase (DMATT), EC 2.5.1.1
   Dimethylallyl diphosphate + Isopentenyl diphosphate -> Geranyl diphosphate + Diphosphate  (cytosol)
   Genes: WP_024068224.1

14. Geranyltranstransferase (GRTT), EC 2.5.1.10
   Geranyl diphosphate + Isopentenyl diphosphate -> Farnesyl diphosphate + Diphosphate  (cytosol)
   Genes: hpnD or WP_024068224.1

15. Heme O synthase (HEMEOS), EC 2.5.1.-
   Farnesyl diphosphate + H2O + Protoheme -> Heme O + Diphosphate  (cytosol)
   Genes: cyoE

16. Octaprenyl pyrophosphate synthase (OCTDPS), EC 2.5.1.90
   Farnesyl diphosphate + 5 Isopentenyl diphosphate -> All-trans-Octaprenyl diphosphate + 5 Diphosphate  (cytosol)
   Genes: ispB

17. 1,4-dihydroxy-2-naphthoate octaprenyltransferase (DHNAOT)
   1,4-Dihydroxy-2-naphthoate + All-trans-Octaprenyl diphosphate -> 2-Demethylmenaquinone 8 + CO2 + H+ + Diphosphate  (cytosol)

18. S-adenosylmethione:2-demethylmenaquinone methyltransferase (AMMQT8_2)
   2-Demethylmenaquinone 8 + S-Adenosyl-L-methionine -> S-Adenosyl-L-homocysteine + H+ + Menaquinone 8  (cytosol)
   Genes: WP_006385773.1 or ubiE

19. L-aspartate oxidase (ASPO4)
   L-Aspartate + Menaquinone 8 -> H+ + Iminoaspartate + Menaquinol 8  (cytosol)
   Genes: WP_024067464.1

20. Quinolinate synthase (QULNS), EC 2.5.1.72
   Dihydroxyacetone phosphate + Iminoaspartate -> 2 H2O + Phosphate + Quinolinate  (cytosol)
   Genes: WP_024067465.1

21. Nicotinate-nucleotide diphosphorylase (carboxylating) (NNDPR), EC 2.4.2.19
   2 H+ + 5-Phospho-alpha-D-ribose 1-diphosphate + Quinolinate -> CO2 + Nicotinate D-ribonucleotide + Diphosphate  (cytosol)
   Genes: nadC

22. Hydroxybenzoate octaprenyltransferase (HBZOPT), EC 2.5.1.39
   4-Hydroxybenzoate + All-trans-Octaprenyl diphosphate -> 3-Octaprenyl-4-hydroxybenzoate + Diphosphate  (cytosol)
   Genes: ubiA

23. Octaprenyl-hydroxybenzoate decarboxylase (OPHBDC), EC 4.1.1.98
   3-Octaprenyl-4-hydroxybenzoate + H+ -> 2-Octaprenylphenol + CO2  (cytosol)
   Genes: I6I48_RS02090 or WP_054449043.1 or (I6I48_RS02090 and WP_054449043.1)

24. 2-Octaprenylphenol hydroxylase (OPHHX)
   2-Octaprenylphenol + 0.5 O2 -> 2-Octaprenyl-6-hydroxyphenol  (cytosol)
   Genes: WP_020925376.1

25. Undecaprenyl diphosphate synthase (UDCPDPS), EC 2.5.1, 2.5.1.31, 2.5.1.
   Farnesyl diphosphate + 8 Isopentenyl diphosphate -> 8 Diphosphate + Undecaprenyl diphosphate  (cytosol)
   Genes: WP_026384626.1

26. 1-hydroxy-2-methyl-2-(E)-butenyl 4-diphosphate reductase (ipdp) (IPDPS), EC 1.17.1.2
   H+ + 1-hydroxy-2-methyl-2-(E)-butenyl 4-diphosphate + NADH -> H2O + Isopentenyl diphosphate + NAD+  (cytosol)
   Genes: WP_006388315.1 or rpsA

27. Pyridoxine 5'-phosphate synthase (PDX5PS)
   1-deoxy-D-xylulose 5-phosphate + NAD+ + O-Phospho-4-hydroxy-L-threonine -> CO2 + H+ + 2 H2O + NADH + Pyridoxine 5'-phosphate + Phosphate  (cytosol)
   Genes: WP_024069833.1 or (pdxJ and WP_052102938.1)

28. Pyridoxine 5'-phosphate oxidase (PDX5POi), EC 1.4.3.5
   O2 + Pyridoxine 5'-phosphate -> Hydrogen peroxide + Pyridoxal 5'-phosphate  (cytosol)
   Genes: pdxH

29. D-alanine transaminase (ALATA_D2)
   D-Alanine + Pyridoxal 5'-phosphate -> Pyridoxamine 5'-phosphate + Pyruvate  (cytosol)
   Genes: glyA or ltaE or (glyA and ltaE)

30. Pyridoxamine 5'-phosphate oxidase (PYAM5PO), EC 1.4.3.5
   H2O + O2 + Pyridoxamine 5'-phosphate -> Hydrogen peroxide + Ammonium + Pyridoxal 5'-phosphate  (cytosol)
   Genes: pdxH

31. Alanine transaminase (ALATA_L2)
   L-Alanine + Pyridoxal 5'-phosphate -> Pyridoxamine 5'-phosphate + Pyruvate  (cytosol)
   Genes: glyA or ltaE or (glyA and ltaE)

32. Pyridoxine 5-phosphate phosphatase (PDXPP), EC 3.1.3.74
   H2O + Pyridoxine 5'-phosphate -> Phosphate + Pyridoxine  (cytosol)

33. Pyridoxine kinase (PYDXNK), EC 2.7.1.35
   ATP + Pyridoxine -> ADP + H+ + Pyridoxine 5'-phosphate  (cytosol)
   Genes: pdxK

34. Thiazole phosphate synthesis (THZPSN)
   ATP + L-Cysteine + 1-deoxy-D-xylulose 5-phosphate + L-Tyrosine -> 4-Methyl-5-(2-phosphoethyl)-thiazole + L-Alanine + AMP + CO2 + H+ + H2O + Diphosphate + 4-Hydroxy-benzyl alcohol  (cytosol)
   Genes: WP_006389496.1 or WP_024070377.1

35. Thiamine-phosphate diphosphorylase (TMPPP), EC 2.5.1.3
   2-Methyl-4-amino-5-hydroxymethylpyrimidine diphosphate + 4-Methyl-5-(2-phosphoethyl)-thiazole + H+ -> Diphosphate + Thiamin monophosphate  (cytosol)
   Genes: WP_024067664.1

36. Thiamine-phosphate kinase (TMPK), EC 2.7.4.16
   ATP + Thiamin monophosphate -> ADP + Thiamine diphosphate  (cytosol)
   Genes: WP_024070377.1

37. Acidphosphatase (THMDP), EC 3.1.3.2
   2 H2O + Thiamine diphosphate -> H+ + 2 Phosphate + Thiamin  (cytosol)

38. Thiazole phosphate synthesis (THZPSN3)
   ATP + Dehydroglycine + 1-deoxy-D-xylulose 5-phosphate + H+ + IscS with bound sulfur + NADPH -> 4-Methyl-5-(2-phosphoethyl)-thiazole + AMP + CO2 + 2 H2O + IscS sulfur acceptor protein + NADP+ + Diphosphate  (cytosol)

39. ISC Cysteine desulfuration (ICYSDS)
   L-Cysteine + IscS sulfur acceptor protein -> L-Alanine + IscS with bound sulfur  (cytosol)
   Genes: I6I48_RS24630

40. ISC [2Fe-2S] regeneration (I2FE2SR)
   [2Fe-1S] desulfurated iron-sulfur cluster + IscS with bound sulfur + IscU scaffold protein -> 4 H+ + IscS sulfur acceptor protein + IscU with bound [2Fe-2S] cluster  (cytosol)
   Genes: iscU and I6I48_RS24630

41. ISC [2Fe-2S] Synthesis II (I2FE2SS2)
   FADH2 + 2 Fe2+ + 2 IscS with bound sulfur + IscU with bound [2Fe-2S] cluster -> FAD + 6 H+ + 2 IscS sulfur acceptor protein + IscU with two bound [2Fe-2S] clusters  (cytosol)
   Genes: iscU and I6I48_RS24630 and cyaY

42. ISC [4Fe-4S] Reduction (I4FE4SR)
   FADH2 + 2 H+ + IscU with two bound [2Fe-2S] clusters -> FAD + IscU with bound [4Fe-4S] cluster  (cytosol)
   Genes: iscU

43. ISC [4Fe-4S] Transfer (I4FE4ST)
   4 H+ + IscU with bound [4Fe-4S] cluster -> [4Fe-4S] iron-sulfur cluster + IscU scaffold protein  (cytosol)
   Genes: iscA and iscU

44. Iron-sulfur cluster damage (peroxide, spontaneous) (FESD1s)
   2 [4Fe-4S] iron-sulfur cluster + 2 H+ + Hydrogen peroxide -> 2 [3Fe-4S] damaged iron-sulfur cluster + 2 Fe3+ + 2 H2O  (cytosol)
   Genes: none (spontaneous)

45. Iron-sulfur cluster repair (FESR)
   [3Fe-4S] damaged iron-sulfur cluster + Fe2+ -> [4Fe-4S] iron-sulfur cluster  (cytosol)
   Genes: ytfE

46. Iron-sulfur cluster damage (nitrous oxide, spontaneous) (FESD2s)
   2 [4Fe-4S] iron-sulfur cluster + 2 H+ + 2 Nitric oxide -> 2 [3Fe-4S] damaged iron-sulfur cluster + 2 Fe3+ + H2O + Nitrous oxide  (cytosol)
   Genes: none (spontaneous)

47. Fe(III) reduction (FE3Ri)
   FADH2 + 2 Fe3+ -> FAD + 2 Fe2+ + 2 H+  (cytosol)
   Genes: WP_024069626.1

48. Ferrochelatase (FCLT), EC 4.99.1.1
   Fe2+ + Protoporphyrin -> 2 H+ + Protoheme  (cytosol)
   Genes: hemH

49. Sirohydrochlorin ferrochelatase (SHCHF), EC 4.99.1.4
   Fe2+ + Sirohydrochlorin -> 3 H+ + Siroheme  (cytosol)
   Genes: WP_024070170.1

50. Lipoate synthase (LIPOS)
   [4Fe-4S] iron-sulfur cluster + 2 S-Adenosyl-L-methionine + H+ + NAD+ + Octanoate (protein bound) -> [2Fe-2S] iron-sulfur cluster + 2 5'-Deoxyadenosine + 2 Fe2+ + Lipoate (protein bound) + 2 L-Methionine + NADH  (cytosol)
   Genes: WP_047993157.1

51. Biotin synthase (BTS5)
   [2Fe-2S] iron-sulfur cluster + S-Adenosyl-L-methionine + Dethiobiotin -> [2Fe-1S] desulfurated iron-sulfur cluster + Biotin + 5'-Deoxyadenosine + H+ + L-Methionine  (cytosol)
   Genes: bioB

52. Biotin synthase (BTS3r), EC 2.8.1.6
   Dethiobiotin + 2 Sulfur <-> Biotin + Hydrogen sulfide  (cytosol)

53. 5'-deoxyadenosine nuclosidase (5DOAN)
   5'-Deoxyadenosine + H2O -> 5'-deoxyribose + Adenine  (cytosol)

54. ISC [2Fe-2S] Transfer (I2FE2ST)
   4 H+ + IscU with bound [2Fe-2S] cluster -> [2Fe-2S] iron-sulfur cluster + IscU scaffold protein  (cytosol)
   Genes: iscA and iscU

55. MoaD sulfuration (nadh, assumed) (MOADSUx)
   IscS with bound sulfur + MoaD Protein with bound AMP + NADH -> AMP + IscS sulfur acceptor protein + MoaD Protein with thiocarboxylate + NAD+  (cytosol)
   Genes: I6I48_RS24630 and I6I48_RS30510

56. Molybdopterin synthase (MPTS)
   Cyclic pyranopterin monophosphate + Cu2+ + 2 MoaD Protein with thiocarboxylate -> 5 H+ + 2 MoaD Protein with carboxylate + Molybdopterin  (cytosol)
   Genes: I6I48_RS30510 and I6I48_RS30515

57. Molybdopterin synthase sulfurylase (MPTSS)
   ATP + H+ + MoaD Protein with carboxylate -> MoaD Protein with bound AMP + Diphosphate  (cytosol)
   Genes: WP_006389948.1 or WP_024067828.1

58. Molybdopterin adenylyltransferase (MPTAT), EC 2.7.7.75
   ATP + H+ + Molybdopterin -> Adenylated molybdopterin + Diphosphate  (cytosol)
   Genes: moaB or WP_024070149.1

59. Bis-molybdenum cofactor synthase (BMOCOS)
   Molybdenum cofactor + Adenylated molybdopterin -> AMP + Bis-molybdenum cofactor + Cu2+  (cytosol)
   Genes: WP_006386674.1

60. Bis-molybdopterin guanine dinucleotide synthase (single GDP) (BMOGDS1)
   Bis-molybdenum cofactor + GTP + H+ -> Bis-molybdopterin mono-guanine dinucleotide + Diphosphate  (cytosol)
   Genes: WP_006386676.1 or WP_058207321.1 or (WP_006386676.1 and WP_058207321.1)

61. Bis-molybdopterin guanine dinucleotide synthase (BMOGDS2)
   Bis-molybdopterin mono-guanine dinucleotide + GTP + H+ -> Bis-molybdopterin guanine dinucleotide + Diphosphate  (cytosol)
   Genes: WP_006386676.1 or WP_058207321.1 or (WP_006386676.1 and WP_058207321.1)

62. Molybdenum cofactor synthase (MOCOS)
   2 H+ + Molybdate + Adenylated molybdopterin -> AMP + Cu2+ + H2O + Molybdenum cofactor  (cytosol)
   Genes: WP_006386674.1

63. Gamma-glutamylcysteine synthetase (GLUCYS), EC 6.3.2.2
   ATP + L-Cysteine + L-Glutamate -> ADP + Gamma-L-Glutamyl-L-cysteine + H+ + Phosphate  (cytosol)
   Genes: WP_024067580.1

64. Glutathione synthetase (GTHS), EC 6.3.2.3
   ATP + Gamma-L-Glutamyl-L-cysteine + Glycine -> ADP + Reduced glutathione + H+ + Phosphate  (cytosol)
   Genes: gshB

65. Formaldehyde glutathione ligase (spontaneous) (FALGTHLs), EC 4.4.1.22
   Formaldehyde + Reduced glutathione <-> Hydroxymethylglutathione  (cytosol)
   Genes: none (spontaneous)

66. Formaldehyde dehydrogenase (FALDH2), EC 1.1.1, 1.1.1.284
   Hydroxymethylglutathione + NAD+ <-> S-Formylglutathione + H+ + NADH  (cytosol)
   Genes: I6I48_RS05650

67. S-Formylglutathione hydralase (SFGTHi), EC 3.1.2.12
   S-Formylglutathione + H2O -> Formate + Reduced glutathione + H+  (cytosol)
   Genes: fghA

68. Glutathione oxidoreductase (GTHOr), EC 1.8.1.7
   Oxidized glutathione + H+ + NADPH <-> 2 Reduced glutathione + NADP+  (cytosol)
   Genes: WP_024068473.1

69. Glutamyl-tRNA synthetase (GLUTRS), EC 6.1.1.24
   ATP + L-Glutamate + TRNA (Glu) -> AMP + L-Glutamyl-tRNA(Glu) + Diphosphate  (cytosol)
   Genes: gltX

70. Glutamyl-tRNA reductase (GLUTRR), EC 1.2.1.70
   L-Glutamyl-tRNA(Glu) + H+ + NADPH -> L-Glutamate 1-semialdehyde + NADP+ + TRNA (Glu)  (cytosol)
   Genes: hemA

71. Glutamate-1-semialdehyde aminotransferase (G1SAT), EC 5.4.3.8
   L-Glutamate 1-semialdehyde <-> 5-Amino-4-oxopentanoate  (cytosol)
   Genes: WP_006388572.1

72. Porphobilinogen synthase (PPBNGS), EC 4.2.1.24
   2 5-Amino-4-oxopentanoate -> H+ + 2 H2O + Porphobilinogen  (cytosol)
   Genes: WP_024070776.1

73. Hydroxymethylbilane synthase (HMBS), EC 4.3.1.8
   H2O + 4 Porphobilinogen -> Hydroxymethylbilane + 4 Ammonium  (cytosol)
   Genes: WP_006388413.1

74. Uroporphyrinogen-III synthase (UPP3S), EC 4.2.1.75
   Hydroxymethylbilane -> H2O + Uroporphyrinogen III  (cytosol)
   Genes: WP_054443048.1

75. Uroporphyrinogen methyltransferase (UPP3MT), EC 2.1.1.107
   2 S-Adenosyl-L-methionine + Uroporphyrinogen III -> 2 S-Adenosyl-L-homocysteine + Dihydrosirohydrochlorin + H+  (cytosol)
   Genes: WP_024068234.1 or WP_024070170.1

76. Sirohydrochlorin dehydrogenase (NAD) (SHCHD2), EC 1.3.1.76
   Dihydrosirohydrochlorin + NAD+ -> H+ + NADH + Sirohydrochlorin  (cytosol)
   Genes: WP_024070170.1

77. Uroporphyrinogen decarboxylase (uroporphyrinogen III) (UPPDC1), EC 4.1.1.37
   4 H+ + Uroporphyrinogen III -> 4 CO2 + Coproporphyrinogen III  (cytosol)
   Genes: hemE

78. Coproporphyrinogen oxidase (O2 required) (CPPPGO), EC 1.3.3.3
   Coproporphyrinogen III + 2 H+ + O2 -> 2 CO2 + 2 H2O + Protoporphyrinogen IX  (cytosol)
   Genes: WP_006387793.1

79. Protoporphyrinogen oxidase (aerobic) (PPPGO), EC 1.3.3.4
   1.5 O2 + Protoporphyrinogen IX -> 3 H2O + Protoporphyrin  (cytosol)
   Genes: WP_024070604.1 or WP_035181619.1

80. Oxygen Independent coproporphyrinogen-III oxidase (CPPPGO2), EC 1.3.99.22
   2 S-Adenosyl-L-methionine + Coproporphyrinogen III -> 2 CO2 + 2 5'-Deoxyadenosine + 2 L-Methionine + Protoporphyrinogen IX  (cytosol)
   Genes: hemN or WP_006388230.1

81. O-Phospho-4-hydroxy-L-threonine:2-oxoglutarate aminotransferase (OHPBAT), EC 2.6.1.52
   L-Glutamate + 2-Oxo-3-hydroxy-4-phosphobutanoate <-> 2-Oxoglutarate + O-Phospho-4-hydroxy-L-threonine  (cytosol)
   Genes: serC

82. 4-Hydroxy-L-threonine synthase (4HTHRS), EC 4.2.3.1
   H2O + O-Phospho-4-hydroxy-L-threonine -> 4-Hydroxy-L-threonine + Phosphate  (cytosol)
   Genes: WP_024068108.1

83. 4-Hydroxy-L-threonine kinase (4HTHRK), EC 2.7.1
   4-Hydroxy-L-threonine + ATP -> ADP + H+ + O-Phospho-4-hydroxy-L-threonine  (cytosol)

84. S-adenosylmethione:2-demthylmenaquinole methyltransferase (menaquinone 8) (AMMQLT8), EC 2.1.1.163
   2-Demethylmenaquinol 8 + S-Adenosyl-L-methionine -> S-Adenosyl-L-homocysteine + H+ + Menaquinol 8  (cytosol)
   Genes: ubiE

85. 4-amino-2-methyl-5-phosphomethylpyrimidine synthetase (AMPMS)
   5-amino-1-(5-phospho-D-ribosyl)imidazole + H2O -> 4-Amino-2-methyl-5-phosphomethylpyrimidine + 2 Formate + 4 H+  (cytosol)
   Genes: thiC

86. Phosphomethylpyrimidine kinase (PMPK), EC 2.7.4.7
   4-Amino-2-methyl-5-phosphomethylpyrimidine + ATP -> 2-Methyl-4-amino-5-hydroxymethylpyrimidine diphosphate + ADP  (cytosol)
   Genes: WP_020925371.1 or WP_024067664.1 or WP_024067665.1

87. 4-amino-2-methyl-5-phosphomethylpyrimidine synthetase (AMPMS2)
   5-amino-1-(5-phospho-D-ribosyl)imidazole + H2O + NAD+ -> 4-Amino-2-methyl-5-phosphomethylpyrimidine + 2 Formate + 3 H+ + NADH  (cytosol)
   Genes: thiC

88. Aspartate 1-decarboxylase (ASP1DC), EC 4.1.1.15
   L-Aspartate + H+ -> Beta-Alanine + CO2  (cytosol)
   Genes: panD

89. Pantothenate synthase (PANTS), EC 6.3.2.1
   Beta-Alanine + ATP + (R)-Pantoate -> AMP + H+ + (R)-Pantothenate + Diphosphate  (cytosol)
   Genes: WP_006386937.1

90. Pantothenate kinase (PNTK), EC 2.7.1.33
   ATP + (R)-Pantothenate -> D-4'-Phosphopantothenate + ADP + H+  (cytosol)
   Genes: I6I48_RS03405

91. Phosphopantothenate-cysteine ligase (PPNCL2), EC 6.3.2.5
   D-4'-Phosphopantothenate + CTP + L-Cysteine -> N-((R)-4-Phosphopantothenoyl)-L-cysteine + CMP + H+ + Diphosphate  (cytosol)
   Genes: WP_020928415.1

92. Phosphopantothenoylcysteine decarboxylase (PPCDC), EC 4.1.1.36
   N-((R)-4-Phosphopantothenoyl)-L-cysteine + H+ -> CO2 + Pantetheine 4'-phosphate  (cytosol)
   Genes: WP_020928415.1

93. Pantetheine-phosphate adenylyltransferase (PTPATi), EC 2.7.7.3
   ATP + H+ + Pantetheine 4'-phosphate -> Dephospho-CoA + Diphosphate  (cytosol)
   Genes: coaD

94. Dephospho-CoA kinase (DPCOAK), EC 2.7.1.24
   ATP + Dephospho-CoA -> ADP + CoA + H+  (cytosol)
   Genes: coaE or WP_024069946.1

95. L-aspartate oxidase (ASPO3)
   L-Aspartate + Ubiquinone-8 -> H+ + Iminoaspartate + Ubiquinol-8  (cytosol)
   Genes: WP_024067464.1

96. L-aspartate oxidase (ASPO5), EC 1.5.99
   L-Aspartate + Fumarate -> H+ + Iminoaspartate + Succinate  (cytosol)
   Genes: WP_024067464.1

97. L-aspartate oxidase (ASPO6), EC 1.4.3.16
   L-Aspartate + O2 -> H+ + Hydrogen peroxide + Iminoaspartate  (cytosol)
   Genes: WP_024067464.1

98. Biotin synthase (ala-L producing) (BTS2)
   L-Cysteine + Dethiobiotin -> L-Alanine + Biotin + 2 H+  (cytosol)
   Genes: bioB

99. Biotin synthase (BTS4), EC 2.8.1.6
   S-Adenosyl-L-methionine + Dethiobiotin + Sulfur -> Biotin + 5'-Deoxyadenosine + H+ + L-Methionine  (cytosol)
   Genes: bioB

100. Chorismate pyruvate lyase (CHRPL), EC 4.1.3.40
   Chorismate -> 4-Hydroxybenzoate + Pyruvate  (cytosol)
   Genes: I6I48_RS18000

101. Cyclic pyranopterin monophosphate synthase (CPMPS), EC 4.1.99.18
   GTP + H2O -> Cyclic pyranopterin monophosphate + Diphosphate  (cytosol)
   Genes: (moaC and WP_038504309.1) or (moaC and WP_081247776.1) or (moaC and WP_081247806.1)

102. 3,4-Dihydroxy-2-butanone-4-phosphate synthase (DB4PS), EC 4.1.99.12
   D-Ribulose 5-phosphate -> 3,4-dihydroxy-2-butanone 4-phosphate + Formate + H+  (cytosol)
   Genes: ribBA or WP_024067340.1

103. Riboflavin synthase (RBFSa), EC 2.5.1.78
   4-(1-D-Ribitylamino)-5-aminouracil + 3,4-dihydroxy-2-butanone 4-phosphate -> 6,7-Dimethyl-8-(1-D-ribityl)lumazine + 2 H2O + Phosphate  (cytosol)
   Genes: I6I48_RS17750 or ribH

104. Riboflavin synthase (RBFSb), EC 2.5.1.9
   2 6,7-Dimethyl-8-(1-D-ribityl)lumazine -> 4-(1-D-Ribitylamino)-5-aminouracil + Riboflavin  (cytosol)

105. Flavin reductase (NAD) (FLVRx), EC 1.5.1.41
   H+ + NADH + Riboflavin -> NAD+ + Reduced riboflavin  (cytosol)
   Genes: WP_024069626.1

106. Riboflavin kinase (RBFK), EC 2.7.1.26
   ATP + Riboflavin -> ADP + FMN + H+  (cytosol)
   Genes: I6I48_RS31150 or I6I48_RS24930

107. FMN adenylyltransferase (FMNAT), EC 2.7.7.2
   ATP + FMN + H+ -> FAD + Diphosphate  (cytosol)
   Genes: I6I48_RS24930

108. FMN reductase (FMNRx), EC 1.5.1.42
   FMN + H+ + NADH -> Reduced FMN + NAD+  (cytosol)
   Genes: I6I48_RS27955 or ssuE or WP_024067652.1 or WP_024069626.1

109. FMN reductase (FMNRx2), EC 1.5.1.39
   FMN + H+ + NADPH -> Reduced FMN + NADP+  (cytosol)
   Genes: I6I48_RS27955 or ssuE or WP_024069626.1

110. 2 3 dihydroxybenzoylserine hydrolase (DHBSH_1)
   2,3-dihydroxybenzoylserine + H2O -> 2,3-Dihydroxybenzoate + H+ + L-Serine  (cytosol)

111. 2,3-dihydroxybenzoate adenylate synthase (DHBS), EC 2.7.7.58
   2,3-Dihydroxybenzoate + ATP + H+ -> (2,3-Dihydroxybenzoyl)adenylate + Diphosphate  (cytosol)
   Genes: WP_058207248.1

112. Enterochelin synthase (ENTCS)
   3 (2,3-Dihydroxybenzoyl)adenylate + 3 L-seryl-AMP -> 6 AMP + Enterochelin + 9 H+  (cytosol)
   Genes: WP_081247762.1

113. (L-seryl)adenylate synthase (SERASr)
   ATP + H+ + L-Serine <-> Diphosphate + L-seryl-AMP  (cytosol)
   Genes: WP_024068231.1

114. 1,4-dihydroxy-2-napthoyl-CoA synthase (DHNCOAS)
   H+ + O-Succinylbenzoyl-CoA -> 1,4-dihydroxy-2-napthoyl-CoA + H2O  (cytosol)
   Genes: WP_024070074.1

115. 1,4-dihydroxy-2-napthoyl-CoA thioesterase (DHNCOAT)
   1,4-dihydroxy-2-napthoyl-CoA + H2O -> CoA + 1,4-Dihydroxy-2-naphthoate + H+  (cytosol)
   Genes: WP_006388743.1

116. Erythrose 4-phosphate dehydrogenase (E4PD), EC 1.2.1.72
   D-Erythrose 4-phosphate + H2O + NAD+ <-> 4-Phospho-D-erythronate + 2 H+ + NADH  (cytosol)

117. Erythronate 4-phosphate (4per) dehydrogenase (PERD), EC 1.1.1.290
   4-Phospho-D-erythronate + NAD+ <-> H+ + NADH + 2-Oxo-3-hydroxy-4-phosphobutanoate  (cytosol)
   Genes: WP_053500169.1

118. FAD reductase (FADRx), EC 1.5.1.45
   FAD + H+ + NADH -> FADH2 + NAD+  (cytosol)
   Genes: WP_024069416.1 or WP_024069626.1

119. GDP diphosphokinase (GDPDPK), EC 2.7.6.5
   ATP + GDP -> AMP + H+ + Guanosine 3',5'-bis(diphosphate)  (cytosol)
   Genes: WP_006388210.1 or I6I48_RS11535

120. Guanosine-3',5'-bis(diphosphate) 3'-diphosphatase (PPGPPDP), EC 3.1.7.2
   H2O + Guanosine 3',5'-bis(diphosphate) -> GDP + Diphosphate  (cytosol)
   Genes: WP_006388210.1

121. Glutathione hydralase (periplasmic) (GTHRDHpp), EC 3.4.19, 3.4.19.13
   Reduced glutathione + H2O -> Cys-Gly + L-Glutamate  (periplasm)
   Genes: WP_054442968.1

122. GTP cyclohydrolase I (GTPCI), EC 3.5.4.16
   GTP + H2O -> 2-Amino-4-hydroxy-6-(erythro-1,2,3-trihydroxypropyl)dihydropteridine triphosphate + Formate + H+  (cytosol)
   Genes: folE2 or WP_026383761.1

123. Dihydroneopterin triphosphate pyrophosphatase (DNTPPA), EC 3.6.1.67
   2-Amino-4-hydroxy-6-(erythro-1,2,3-trihydroxypropyl)dihydropteridine triphosphate + H2O -> Dihydroneopterin monophosphate + H+ + Diphosphate  (cytosol)
   Genes: WP_005408895.1 or I6I48_RS08350 or I6I48_RS28585 or WP_006388984.1 or I6I48_RS17425 or I6I48_RS07095

124. Dihydroneopterin monophosphate dephosphorylase (DNMPPA), EC 3.6.1.-
   Dihydroneopterin monophosphate + H2O -> Dihydroneopterin + Phosphate  (cytosol)
   Genes: WP_005408895.1 or I6I48_RS08350 or WP_006221941.1 or I6I48_RS28585 or WP_006388984.1

125. Dihydroneopterin aldolase reversible (DHNPA2r), EC 4.1.2.25
   Dihydroneopterin <-> 6-hydroxymethyl dihydropterin + Glycolaldehyde  (cytosol)
   Genes: folB

126. 6-hydroxymethyl-dihydropterin pyrophosphokinase (HPPK2), EC 2.7.6.3
   6-hydroxymethyl dihydropterin + ATP -> 6-hydroxymethyl-dihydropterin pyrophosphate + AMP + H+  (cytosol)

127. GTP cyclohydrolase II (25drapp) (GTPCII2), EC 3.5.4.25
   GTP + 3 H2O -> 2,5-Diamino-6-(ribosylamino)-4-(3H)-pyrimidinone 5'-phosphate + Formate + 2 H+ + Diphosphate  (cytosol)

128. Diaminohydroxyphosphoribosylaminopryrimidine deaminase (25drapp) (DHPPDA2), EC 3.5.4.26
   2,5-Diamino-6-(ribosylamino)-4-(3H)-pyrimidinone 5'-phosphate + H+ + H2O -> 5-Amino-6-(5'-phosphoribosylamino)uracil + Ammonium  (cytosol)
   Genes: WP_054499727.1

129. 5-amino-6-(5-phosphoribosylamino)uracil reductase (APRAUR), EC 1.1.1.193
   5-Amino-6-(5'-phosphoribosylamino)uracil + H+ + NADPH -> 5-Amino-6-(5'-phosphoribitylamino)uracil + NADP+  (cytosol)
   Genes: WP_054499727.1

130. Pyrimidine phosphatase (PMDPHT), EC 3.1.3.-
   5-Amino-6-(5'-phosphoribitylamino)uracil + H2O -> 4-(1-D-Ribitylamino)-5-aminouracil + Phosphate  (cytosol)
   Genes: WP_024067384.1

131. GTP diphosphokinase (GTPDPK), EC 2.7.6.5
   ATP + GTP -> AMP + Guanosine 3'-diphosphate 5'-triphosphate + H+  (cytosol)
   Genes: I6I48_RS11535

132. Guanosine 3'-diphosphate 5'-triphosphate 3'-diphosphatase (GDPTPDP), EC 3.1.7.2
   Guanosine 3'-diphosphate 5'-triphosphate + H2O -> GTP + Diphosphate  (cytosol)
   Genes: WP_006388210.1

133. Guanosine-5'-triphosphate,3'-diphosphate diphosphatase (GTPDPDP), EC 3.6.1.40
   Guanosine 3'-diphosphate 5'-triphosphate + H2O -> H+ + Phosphate + Guanosine 3',5'-bis(diphosphate)  (cytosol)
   Genes: ppx

134. Hydroxyethylthiazole kinase (HETZK), EC 2.7.1.50
   4-Methyl-5-(2-hydroxyethyl)-thiazole + ATP -> 4-Methyl-5-(2-phosphoethyl)-thiazole + ADP + H+  (cytosol)
   Genes: WP_024069416.1

135. Hydroxymethylpyrimidine kinase (ATP) (HMPK1), EC 2.7.1.49
   4-Amino-5-hydroxymethyl-2-methylpyrimidine + ATP -> 4-Amino-2-methyl-5-phosphomethylpyrimidine + ADP + H+  (cytosol)
   Genes: pdxK or WP_020925371.1 or WP_024067664.1 or WP_024067665.1

136. Lipoyl(octanoyl) transferase (LIPOCT)
   H+ + Octanoyl-ACP (n-C8:0ACP) -> Acyl carrier protein + Octanoate (protein bound)  (cytosol)
   Genes: lipB

137. 3-methyl-2-oxobutanoate hydroxymethyltransferase (MOHMT), EC 2.1.2.11
   3-Methyl-2-oxobutanoate + H2O + 5,10-Methylenetetrahydrofolate -> 2-Dehydropantoate + 5,6,7,8-Tetrahydrofolate  (cytosol)
   Genes: panB

138. 2-dehydropantoate 2-reductase (DPR), EC 1.1.1.169
   2-Dehydropantoate + H+ + NADPH -> NADP+ + (R)-Pantoate  (cytosol)
   Genes: panE

139. NAD diphosphatase (NADDP), EC 3.6.1.9
   H2O + NAD+ -> AMP + 2 H+ + NMN  (cytosol)
   Genes: ligA or WP_076413051.1

140. Nicotinamide-nucleotide adenylyltransferase (NMNAT), EC 2.7.7.18
   ATP + H+ + NMN -> NAD+ + Diphosphate  (cytosol)

141. NMN nucleosidase (NMNN), EC 3.2.2.14
   H2O + NMN -> H+ + Nicotinamide + Alpha-D-Ribose 5-phosphate  (cytosol)

142. Nicotinamidase (NNAM), EC 3.5.1.19
   H2O + Nicotinamide -> Nicotinate + Ammonium  (cytosol)
   Genes: WP_006388568.1 or WP_024067704.1 or WP_049054642.1

143. Nicotinic acid mononucleotide pyrophosphorylase (NAMNPP), EC 6.3.4.21
   ATP + H2O + Nicotinate + 5-Phospho-alpha-D-ribose 1-diphosphate -> ADP + Nicotinate D-ribonucleotide + Phosphate + Diphosphate  (cytosol)
   Genes: pncB

144. NAD kinase (NADK), EC 2.7.1.23
   ATP + NAD+ -> ADP + H+ + NADP+  (cytosol)
   Genes: I6I48_RS10440

145. Naphthoate synthase (NPHS), EC 4.1.3.36
   O-Succinylbenzoyl-CoA -> CoA + 1,4-Dihydroxy-2-naphthoate  (cytosol)
   Genes: WP_024070074.1

146. Pyridoxamine kinase (PYDAMK), EC 2.7.1.35
   ATP + Pyridoxamine -> ADP + H+ + Pyridoxamine 5'-phosphate  (cytosol)
   Genes: pdxK

147. Pyridoxal kinase (PYDXK), EC 2.7.1.35
   ATP + Pyridoxal -> ADP + H+ + Pyridoxal 5'-phosphate  (cytosol)
   Genes: pdxK

148. Tyrosine lyase (TYRL), EC 4.1.99.19
   S-Adenosyl-L-methionine + NADPH + L-Tyrosine -> P-Cresol + 5'-Deoxyadenosine + Dehydroglycine + H+ + L-Methionine + NADP+  (cytosol)
   Genes: WP_020925370.1

Genes: WP_024068108.1, WP_024067833.1, WP_024068663.1, glyA, ltaE, ubiE, WP_006385773.1, thiC, WP_054499727.1, panD, WP_024067464.1, WP_006386674.1, WP_006386676.1, WP_058207321.1, bioB, WP_024070402.1, I6I48_RS18000, moaC, WP_038504309.1, WP_081247776.1, WP_081247806.1, WP_006387793.1, hemN, WP_006388230.1, ribBA, WP_024067340.1, WP_058207248.1, I6I48_RS00365, folP, folC, WP_024070074.1, WP_006388743.1, folB, WP_001043260.1, WP_024068224.1, WP_006388315.1, rpsA, WP_005408895.1, I6I48_RS08350, WP_006221941.1, I6I48_RS28585, WP_006388984.1, I6I48_RS17425, I6I48_RS07095, coaE, WP_024069946.1, panE, WP_024068645.1, WP_006388365.1, WP_081247762.1, WP_024069416.1, WP_024069626.1, I6I48_RS05650, hemH, ytfE, I6I48_RS24930, I6I48_RS27955, ssuE, WP_024067652.1, WP_006388572.1, WP_006388210.1, I6I48_RS11535, WP_024067580.1, hemA, gltX, hpnD, WP_024068473.1, WP_054442968.1, gshB, folE2, WP_026383761.1, ppx, ubiA, cyoE, WP_006388413.1, pdxK, WP_020925371.1, WP_024067664.1, WP_024067665.1, iscU, I6I48_RS24630, cyaY, iscA, lipB, WP_047993157.1, WP_024068349.1, ispF, ispD, I6I48_RS30510, panB, moaB, WP_024070149.1, I6I48_RS30515, WP_006389948.1, WP_024067828.1, ligA, WP_076413051.1, I6I48_RS10440, pncB, WP_006388568.1, WP_024067704.1, WP_049054642.1, nadC, ispB, serC, I6I48_RS02090, WP_054449043.1, WP_020925376.1, WP_006386937.1, pdxH, WP_024069833.1, pdxJ, WP_052102938.1, WP_053500169.1, WP_024067384.1, I6I48_RS03405, WP_024070776.1, WP_020928415.1, WP_024070604.1, WP_035181619.1, coaD, WP_024067465.1, I6I48_RS31150, I6I48_RS17750, ribH, WP_024068231.1, fghA, WP_024070170.1, WP_006389496.1, WP_024070377.1, WP_020925370.1, WP_026384626.1, WP_024068234.1, WP_054443048.1, hemE